Mergem of CHO translated to metanetx (mergem v1.1.0) (natJimenez/eukaryo_methods): 1D-myo-inositol hexakisphosphate biosynthesis I (from Ins(1,4,5)P3)
Organism: an organism or community that the file does not name
5 reactions and 4 genes.

1. myo-inositol-1,4,5-trisphosphate 6-kinase
   D-myo-inositol (1,4,5)-trisphosphate + ATP -> H+ + D-myo-inositol (1,4,5,6)-tetrakisphosphate + ADP  (cytosol)
   Genes: gp_EGV__NINE____TWO____TWO____FOUR____NINE______FOUR____SIX______ONE__

2. myo-inositol (1,4,5,6)-tetrakisphosphate 3-phosphatase
   D-myo-inositol (1,4,5,6)-tetrakisphosphate + ATP -> H+ + D-myo-inositol 1,3,4,5,6-pentakisphosphate + ADP  (cytosol)
   Genes: gp_EGV__NINE____TWO____TWO____FOUR____NINE______FOUR____SIX______ONE__

3. inositol-1,3,4,5,6-pentakisphosphate 2-kinase
   ATP + D-myo-inositol 1,3,4,5,6-pentakisphosphate -> ADP + phytate + H+  (cytosol)
   Genes: gp_EGV__NINE____NINE____EIGHT____ZERO____FIVE______FOUR____SIX______ONE__

4. inositol 1,4,5-trisphosphate 3-kinase
   D-myo-inositol (1,4,5)-trisphosphate + ATP -> H+ + D-myo-inositol (1,3,4,5)-tetrakisphosphate + ADP  (cytosol)
   Genes: gp_EGW__ONE____ONE____ONE____EIGHT____FOUR______FOUR____SIX______ONE__ or gp_EGV__NINE____SEVEN____TWO____SIX____ONE______FOUR____SIX______ONE__ or gp_EGV__NINE____TWO____TWO____FOUR____NINE______FOUR____SIX______ONE__

5. inositol-1,3,4,5-tetrakisphosphate 6-kinase
   D-myo-inositol (1,3,4,5)-tetrakisphosphate + ATP -> H+ + D-myo-inositol 1,3,4,5,6-pentakisphosphate + ADP  (cytosol)
   Genes: gp_EGV__NINE____TWO____TWO____FOUR____NINE______FOUR____SIX______ONE__

Genes: gp_EGV__NINE____TWO____TWO____FOUR____NINE______FOUR____SIX______ONE__, gp_EGW__ONE____ONE____ONE____EIGHT____FOUR______FOUR____SIX______ONE__, gp_EGV__NINE____SEVEN____TWO____SIX____ONE______FOUR____SIX______ONE__, gp_EGV__NINE____NINE____EIGHT____ZERO____FIVE______FOUR____SIX______ONE__